One subsystem of EMBL GEMs Alistipes finegoldii DSM 17242, a genome-scale metabolic model of Alistipes finegoldii DSM 17242: 4 reactions and 3 genes.
The model file names no subsystems; reactions are grouped by the subsystem or pathway that their identifiers have in BiGG, VMH, KEGG or MetaCyc, so a group may be only a fragment of its pathway.

reaction | equation | compartment | EC | gene rule | PMID
Glycine C acetyltransferase  irreversible | L-2-Amino-3-oxobutanoate + CoA => Acetyl-CoA + Glycine | cytosol | 2.3.1.37 | kbl [WP_009598459_1] | -
HSDx | L-Homoserine + NAD+ <=> L-Aspartate 4-semialdehyde + H+ + NADH | cytosol | 1.1.1.3 | PGV62_RS04995 [WP_042494227_1] | -
L-allo-Threonine Aldolase | L-Allo-threonine => Acetaldehyde + Glycine | cytosol | 4.1.2.5 | glyA [WP_014776438_1] | -
Threonine aldolase | L-Threonine => Acetaldehyde + Glycine | cytosol | 4.1.2.5 | glyA [WP_014776438_1] | -

Subsystem: Glycine, serine, alanine, and threonine metabolism